E_coli_H10407 (behzadk/ParaGEM): Transport, Outer Membrane
Organism: an organism or community that the file does not name
43 reactions and 32 genes.
The model file names no subsystems; reactions are grouped by the subsystem or pathway that their identifiers have in BiGG, VMH, KEGG or MetaCyc, so a group may be only a fragment of its pathway.

reaction | equation | compartment | EC | gene rule | PMID
1,4-alpha-D-glucan transport via diffusion (extracellular to periplasm) irreversible | 1,4-alpha-D-glucan [extracellular space] -> 1,4-alpha-D-glucan [periplasm] | several | 2.4.1.161 | CBJ03797_1 | -
3,4DHBZt2 | 3,4-Dihydroxybenzoate [extracellular space] <-> 3,4-Dihydroxybenzoate [periplasm] | several | - | - | -
4-Hydroxybenzoate transport (extracellular) | 4-Hydroxybenzoate [extracellular space] <-> 4-Hydroxybenzoate [periplasm] | several | - | CBJ02316_1 or CBJ03298_1 | -
N-acetylneuraminate transport via diffusion (extracellular to periplasm) | N-Acetylneuraminate [extracellular space] <-> N-Acetylneuraminate [periplasm] | several | - | CBJ00316_1 or CBJ00505_1 or CBJ01853_1 or CBJ04132_1 | -
Adenosine transport via diffusion (extracellular to periplasm) | Adenosine [extracellular space] <-> Adenosine [periplasm] | several | - | CBI99969_1 | -
Arsenate transporter (extracellular to periplasm) | Arsenate [extracellular space] <-> Arsenate [periplasm] | several | - | CBJ02316_1 or CBJ03298_1 | -
Benzoate transport via diffusion (extracellular to periplasm) | Benzoate [extracellular space] <-> Benzoate [periplasm] | several | - | CBJ02316_1 or CBJ03298_1 | -
Chloramphenicol transport via TolC system | Chloramphenicol [periplasm] + H+ [periplasm] -> H+ [cytosol] + Chloramphenicol [extracellular space] | several | - | (CBJ00018_1 and CBJ00019_1 and CBJ02807_1) or (CBJ00019_1 and CBJ02078_1 and CBJ02807_1) or (CBJ00019_1 and CBJ02807_1 and CBJ03261_1) | -
Deoxyadenosine transport via diffusion (extracellular to periplasm) | Deoxyadenosine [extracellular space] <-> Deoxyadenosine [periplasm] | several | - | CBI99969_1 | -
Deoxycytidine transport via diffusion (extracellular to periplasm) | Deoxycytidine [extracellular space] <-> Deoxycytidine [periplasm] | several | - | CBI99969_1 | -
Fatty acid (dodecanoate) transport via facilitated irreversible diffusion (extracellular to periplasm) | Dodecanoate (n-C12:0) [extracellular space] -> Dodecanoate (n-C12:0) [periplasm] | several | - | CBJ01983_1 | -
Doxorubicin transport via TolC system | Doxorubicin [periplasm] + H+ [periplasm] -> H+ [cytosol] + Doxorubicin [extracellular space] | several | - | (CBJ00018_1 and CBJ00019_1 and CBJ02807_1) or (CBJ00019_1 and CBJ02078_1 and CBJ02807_1) or (CBJ00019_1 and CBJ02807_1 and CBJ03261_1) | -
Deoxyuridine transport via diffusion (extracellular to periplasm) | Deoxyuridine [extracellular space] <-> Deoxyuridine [periplasm] | several | - | CBI99969_1 | -
Ferric-dicitrate transport via ton system (extracellular) | Fe(III)dicitrate [extracellular space] + H+ [periplasm] -> H+ [cytosol] + Fe(III)dicitrate [periplasm] | several | - | CBJ00857_1 and CBJ02662_1 and CBJ02778_1 and CBJ02779_1 | -
Ferric 2,3-dihydroxybenzoylserine transport via ton system (extracellular) | Ferric 2,3-dihydroxybenzoylserine [extracellular space] + H+ [periplasm] -> H+ [cytosol] + Ferric 2,3-dihydroxybenzoylserine [periplasm] | several | - | (CBJ00381_1 and CBJ00857_1 and CBJ02778_1 and CBJ02779_1) or (CBJ00857_1 and CBJ01794_1 and CBJ02778_1 and CBJ02779_1) | -
Fe-enterobactin transport via ton system (extracellular) | Fe-enterobactin [extracellular space] + H+ [periplasm] -> H+ [cytosol] + Fe-enterobactin [periplasm] | several | - | CBJ00119_1 and CBJ00857_1 and CBJ02778_1 and CBJ02779_1 | -
Ferroxamine transport via ton system (extracellular) | Ferroxamine [extracellular space] + H+ [periplasm] -> H+ [cytosol] + Ferroxamine [periplasm] | several | - | (CBI99647_1 and CBJ00857_1 and CBJ02778_1 and CBJ02779_1) or (CBJ00857_1 and CBJ01026_1 and CBJ02778_1 and CBJ02779_1) | -
Fusidic acid transport via TolC system | Fusidic acid [periplasm] + H+ [periplasm] -> H+ [cytosol] + Fusidic acid [extracellular space] | several | - | (CBJ00018_1 and CBJ00019_1 and CBJ02807_1) or (CBJ00019_1 and CBJ02078_1 and CBJ02807_1) or (CBJ00019_1 and CBJ02807_1 and CBJ03261_1) | -
Guanine transport via diffusion (extracellular to periplasm) | Guanine [extracellular space] <-> Guanine [periplasm] | several | - | CBI99969_1 or CBJ02316_1 or CBJ03298_1 | -
Hexadecanoate transport via facilitated irreversible diffusion (extracellular to periplasm) | Hexadecanoate (n-C16:0) [extracellular space] -> Hexadecanoate (n-C16:0) [periplasm] | several | - | CBJ01983_1 | -
Hexadecenoate transport via facilitated irreversible diffusion (extracellular to periplasm) | Hexadecenoate (n-C16:1) [extracellular space] -> Hexadecenoate (n-C16:1) [periplasm] | several | - | CBJ01983_1 | -
4-hydroxyphenylacetate transport via diffusion (extracellular to periplasm) | 4-Hydroxyphenylacetate [extracellular space] <-> 4-Hydroxyphenylacetate [periplasm] | several | - | CBI99764_1 or CBI99952_1 or CBJ00316_1 or CBJ00505_1 or CBJ00770_1 or CBJ00954_1 or CBJ01047_1 or CBJ01161_1 or CBJ01853_1 | -
Inosine transport via diffusion (extracellular to periplasm) | Inosine [extracellular space] <-> Inosine [periplasm] | several | - | CBI99969_1 | -
Maltohexaose transport via diffusion (extracellular to periplasm) irreversible | Maltohexaose [extracellular space] -> Maltohexaose [periplasm] | several | - | CBJ03797_1 | -
MaltopentaoseMaltotriose transport via diffusion (extracellular to periplasm) irreversible | Maltopentaose [extracellular space] -> Maltopentaose [periplasm] | several | - | CBJ03797_1 | -
MaltoseMaltotriose transport via diffusion (extracellular to periplasm) irreversible | Maltose [extracellular space] -> Maltose [periplasm] | several | - | CBJ03797_1 | -
Maltotriose transport via diffusion (extracellular to periplasm) irreversible | Maltotriose [extracellular space] -> Maltotriose [periplasm] | several | - | CBJ03797_1 | -
MaltotetraoseMaltotriose transport via diffusion (extracellular to periplasm) irreversible | Maltotetraose [extracellular space] -> Maltotetraose [periplasm] | several | - | CBJ03797_1 | -
Minocycline transport via TolC system | H+ [periplasm] + Minocycline [periplasm] -> H+ [cytosol] + Minocycline [extracellular space] | several | - | (CBJ00018_1 and CBJ00019_1 and CBJ02807_1) or (CBJ00019_1 and CBJ02078_1 and CBJ02807_1) or (CBJ00019_1 and CBJ02807_1 and CBJ03261_1) | -
Myo-inositol phosphate transport via diffusion (extracellular to periplasm) | Myo-Inositol hexakisphosphate [extracellular space] -> Myo-Inositol hexakisphosphate [periplasm] | several | - | - | -
Octadecanoate transport via facilitated irreversible diffusion (extracellular to periplasm) | Octadecanoate (n-C18:0) [extracellular space] -> Octadecanoate (n-C18:0) [periplasm] | several | - | CBJ01983_1 | -
Octadecenoate (n-C18:1) transport via facilitated irreversible diffusion (extracellular to periplasm) | Octadecenoate (n-C18:1) [extracellular space] -> Octadecenoate (n-C18:1) [periplasm] | several | - | CBJ01983_1 | -
Oxalate:Formate antiporter (extracellular to periplasm) | Oxalate [extracellular space] <-> Oxalate [periplasm] | several | - | CBJ02316_1 or CBJ03298_1 | -
Salmochelin S4 Fe III transport via ton system extracellular | H+ [periplasm] + Salmochelin-S4-Fe-III [extracellular space] -> H+ [cytosol] + Salmochelin-S4-Fe-III [periplasm] | several | - | (CBJ00119_1 and CBJ00857_1 and CBJ02778_1 and CBJ02779_1) or (CBJ00119_1 and CBJ01941_1 and CBJ03542_1 and CBJ03543_1) or (CBJ00857_1 and CBJ01794_1 and CBJ02778_1 and CBJ02779_1) | -
Toluene  outer membrane porin transport | Toluene [extracellular space] <-> Toluene [periplasm] | several | - | CBJ02316_1 or CBJ03298_1 | -
Tetradecanoate transport via facilitated irreversible diffusion (extracellular to periplasm) | Tetradecanoate (n-C14:0) [extracellular space] -> Tetradecanoate (n-C14:0) [periplasm] | several | - | CBJ01983_1 | -
Tetradecenoate transport via facilitated irreversible diffusion (extracellular to periplasm) | Tetradecenoate (n-C14:1) [extracellular space] -> Tetradecenoate (n-C14:1) [periplasm] | several | - | CBJ01983_1 | -
Tetracycline transport via TolC system | H+ [periplasm] + Tetracycline [periplasm] -> H+ [cytosol] + Tetracycline [extracellular space] | several | - | (CBJ00018_1 and CBJ00019_1 and CBJ02807_1) or (CBJ00019_1 and CBJ02078_1 and CBJ02807_1) or (CBJ00019_1 and CBJ02807_1 and CBJ03261_1) | -
Uridine transport via diffusion (extracellular to periplasm) | Uridine [extracellular space] <-> Uridine [periplasm] | several | - | CBI99969_1 | -
Novobiocin transport via diffusion (extracellular to periplasm) | Novobiocin [extracellular space] <-> Novobiocin [periplasm] | several | - | none (spontaneous) | -
Novobiocin transport via TolC system | H+ [periplasm] + Novobiocin [periplasm] -> H+ [cytosol] + Novobiocin [extracellular space] | several | - | (CBJ00018_1 and CBJ00019_1 and CBJ02807_1) or (CBJ00019_1 and CBJ02078_1 and CBJ02807_1) or (CBJ00019_1 and CBJ02807_1 and CBJ03261_1) | -
Rifampin transport via diffusion (extracellular to periplasm) | Rifampin [extracellular space] <-> Rifampin [periplasm] | several | - | none (spontaneous) | -
Rifampin transport via TolC system | H+ [periplasm] + Rifampin [periplasm] -> H+ [cytosol] + Rifampin [extracellular space] | several | - | (CBJ00018_1 and CBJ00019_1 and CBJ02807_1) or (CBJ00019_1 and CBJ02078_1 and CBJ02807_1) or (CBJ00019_1 and CBJ02807_1 and CBJ03261_1) | -

Genes: CBJ03797_1, CBJ02316_1, CBJ03298_1, CBJ00316_1, CBJ00505_1, CBJ01853_1, CBJ04132_1, CBI99969_1, CBJ00018_1, CBJ00019_1, CBJ02807_1, CBJ02078_1, CBJ03261_1, CBJ01983_1, CBJ00857_1, CBJ02662_1, CBJ02778_1, CBJ02779_1, CBJ00381_1, CBJ01794_1, CBJ00119_1, CBI99647_1, CBJ01026_1, CBI99764_1, CBI99952_1, CBJ00770_1, CBJ00954_1, CBJ01047_1, CBJ01161_1, CBJ01941_1, CBJ03542_1, CBJ03543_1